Path2Models BMID000000142621: One carbon pool by folate
Organism: Thermacetogenium phaeum (strain ATCC BAA-254 / DSM 12270 / PB)
20 reactions and 17 genes.
The model assigns no subsystems; reactions are grouped by the KEGG pathway of their KEGG reaction, so a group may be only a fragment of its pathway. Arrows are two-way because the pipeline did not curate directions.

reaction | equation | compartment | EC | gene rule | PMID
5,10-methylenetetrahydrofolate,NADPH:dUMP C-methyltransferase | H(+) + (6R)-5,10-methylenetetrahydrofolate + dUMP + NADPH ⇌ dTMP + NADP(+) + (6S)-5,6,7,8-tetrahydrofolate | intracellular | 2.1.1.148 | Tph_c04940 | -
5-methyltetrahydrofolate:NADP+ oxidoreductase | H(+) + (6R)-5,10-methylenetetrahydrofolate + NADPH ⇌ 5-methyltetrahydrofolate(2-) + NADP(+) | intracellular | 1.5.1.20, 1.7.99.5 | Tph_c15100 | -
5-Methyltetrahydrofolate:L-homocysteine S-methyltransferase | L-methionine zwitterion + (6S)-5,6,7,8-tetrahydrofolate ⇌ homocysteine zwitterion + 5-methyltetrahydrofolate(2-) | intracellular | 2.1.1.13, 2.1.1.14 | Tph_c01810 or Tph_c03610 or Tph_c05860 or Tph_c05890 or Tph_c27600 | -
5-methyltetrahydrofolate:NAD+ oxidoreductase | H(+) + NADH(2-) + (6R)-5,10-methylenetetrahydrofolate ⇌ 5-methyltetrahydrofolate(2-) + NAD(+) | intracellular | 1.5.1.20 | Tph_c15100 | -
5-methyltetrahydrofolate:ferredoxin oxidoreductase | 2 H(+) + 2 reduced ferredoxin + (6R)-5,10-methylenetetrahydrofolate ⇌ 2 oxidized ferredoxin + 5-methyltetrahydrofolate(2-) | intracellular | 1.5.7.1 | Tph_c15100 | -
5,10-methylenetetrahydrofolate:NAD+ oxidoreductase | (6R)-5,10-methylenetetrahydrofolate + NAD(+) ⇌ NADH(2-) + (6R)-5,10-methenyltetrahydrofolate | intracellular | 1.5.1.15, 1.5.1.5 | Tph_c16310 or Tph_c16320 | -
R04326 | H2O + N(1)-(5-phospho-D-ribosyl)glycinamide(1-) + (6R)-5,10-methenyltetrahydrofolate ⇌ 2 H(+) + N(2)-formyl-N(1)-(5-phospho-D-ribosyl)glycinamide(2-) + (6S)-5,6,7,8-tetrahydrofolate | intracellular | 2.1.2.2 | Tph_c08490 | -
10-Formyltetrahydrofolate:5'-phosphoribosylglycinamide formyltransferase | H(+) + N(2)-formyl-N(1)-(5-phospho-D-ribosyl)glycinamide(2-) + (6S)-5,6,7,8-tetrahydrofolate ⇌ 10-formyltetrahydrofolate(2-) + N(1)-(5-phospho-D-ribosyl)glycinamide(1-) | intracellular | 2.1.2.2 | Tph_c08490 or Tph_c08280 or Tph_c08500 or Tph_c26780 | -
10-Formyltetrahydrofolate:5'-phosphoribosyl-5-amino-4-imidazolecarboxamide formyltransferase | 10-formyltetrahydrofolate(2-) + 5-amino-1-(5-phospho-D-ribosyl)imidazole-4-carboxamide(2-) ⇌ 5-formamido-1-(5-phospho-D-ribosyl)imidazole-4-carboxamide(2-) + (6S)-5,6,7,8-tetrahydrofolate | intracellular | 2.1.2.3 | Tph_c08500 or Tph_c08280 or Tph_c08490 or Tph_c26780 | -
5,10-Methylenetetrahydrofolate:glycine hydroxymethyltransferase | (6R)-5,10-methylenetetrahydrofolate + H2O + glycine ⇌ L-serine + (6S)-5,6,7,8-tetrahydrofolate | intracellular | 2.1.2.1 | Tph_c27020 or Tph_c17220 | -
S-aminomethyldihydrolipoylprotein:(6S)-tetrahydrofolate aminomethyltransferase (ammonia-forming) | NH4(+) + dihydrolipoylprotein + (6R)-5,10-methylenetetrahydrofolate ⇌ (6S)-5,6,7,8-tetrahydrofolate + S(8)-aminomethyldihydrolipoylprotein | intracellular | 2.1.2.10 | Tph_c17220 or Tph_c27020 | -
5-Formiminotetrahydrofolate:L-glutamate N-formiminotransferase | L-glutamate + 5-formimidoyltetrahydrofolate(2-) ⇌ N-formimidoyl-L-glutamate(1-) + (6S)-5,6,7,8-tetrahydrofolate | intracellular | 2.1.2.5, 4.3.1.4 | Tph_c20440 | -
5-Formyltetrahydrofolate:L-glutamate N-formiminotransferase | H(+) + N-formyl-L-glutamate(2-) + (6S)-5,6,7,8-tetrahydrofolate ⇌ L-glutamate + 5-Formyltetrahydrofolate | intracellular | 2.1.2.5 | Tph_c20440 | -
S-Aminomethyldihydrolipoylprotein:(6S)-tetrahydrofolate aminomethyltransferase (ammonia-forming) | H2O + (6R)-5,10-methenyltetrahydrofolate ⇌ H(+) + 5-Formyltetrahydrofolate | intracellular | 2.1.2.10 | Tph_c17220 | -
10-Formyltetrahydrofolate:L-methionyl-tRNA N-formyltransferase | (6S)-5,6,7,8-tetrahydrofolate + N-formylmethionyl-tRNA(fMet) ⇌ 10-formyltetrahydrofolate(2-) + Met-tRNA(Met) | intracellular | 2.1.2.9 | Tph_c14280 | -
5,10-Methenyltetrahydrofolate 5-hydrolase (decyclizing) | H2O + (6R)-5,10-methenyltetrahydrofolate ⇌ H(+) + 10-formyltetrahydrofolate(2-) | intracellular | 3.5.4.9, 6.3.4.3 | Tph_c16310 or Tph_c16320 | -
Formate:tetrahydrofolate ligase (ADP-forming) | ATP + formate + (6S)-5,6,7,8-tetrahydrofolate ⇌ 10-formyltetrahydrofolate(2-) + ADP + phosphate | intracellular | 3.5.4.9, 6.3.4.3 | Tph_c08280 or Tph_c26780 or Tph_c08490 or Tph_c08500 | -
5-Formiminotetrahydrofolate:glycine N-formiminotransferase | glycine + 5-formimidoyltetrahydrofolate(2-) ⇌ N-formimidoylglycine zwitterion + (6S)-5,6,7,8-tetrahydrofolate | intracellular | 2.1.2.4 | Tph_c20440 | -
5,10-Methylenetetrahydrofolate:D-alanine 2-hydroxymethyltransferase | D-alanine zwitterion + (6R)-5,10-methylenetetrahydrofolate + H2O ⇌ 2-methylserine zwitterion + (6S)-5,6,7,8-tetrahydrofolate | intracellular | 2.1.2.7 | Tph_c17220 or Tph_c27020 | -
5,10-methylenetetrahydrofolate:NADP+ oxidoreductase | (6R)-5,10-methylenetetrahydrofolate + NADP(+) ⇌ (6R)-5,10-methenyltetrahydrofolate + NADPH | intracellular | 1.5.1.5 | Tph_c16310 or Tph_c16320 | -

Genes: Tph_c08490, Tph_c08280, Tph_c08500, Tph_c26780, Tph_c04940, Tph_c27020, Tph_c17220, Tph_c01810, Tph_c03610, Tph_c05860, Tph_c05890, Tph_c27600, Tph_c20440, Tph_c15100, Tph_c16310, Tph_c16320, Tph_c14280